Dioxin degradation in Helicobacter pylori (strain India7)
Subsystem of Path2Models BMID000000142731, a genome-scale metabolic model of Helicobacter pylori (strain India7). It holds 1 reaction and 2 genes.
The model assigns no subsystems; reactions are grouped by the KEGG pathway of their KEGG reaction, so a group may be only a fragment of its pathway. Arrows are two-way because the pipeline did not curate directions.

1. R03966, EC 5.3.2.-, 5.3.2.6
   (3E)-2-oxohex-3-enedioate <-> (3E)-2-oxohex-3-enedioate  (intracellular)
   Genes: HPIN_00875 or HPIN_04705
   KEGG R03966

Genes: HPIN_00875, HPIN_04705